One subsystem of 1747.94 (emmamglass/Bacterial_Pathogens_GENRE_Database), a genome-scale metabolic model of Cutibacterium acnes: 10 reactions and 18 genes.
The model file names no subsystems; reactions are grouped by the subsystem or pathway that their identifiers have in BiGG, VMH, KEGG or MetaCyc, so a group may be only a fragment of its pathway.
The model names genes by KEGG entries, such as pad:TIIST44_02280. These are probably homologs, not this organism's own genes.

reaction | equation | compartment | EC | gene rule | PMID
2,3-Dehydroadipyl-Coa Hydratase | (3S)-3-Hydroxyadipyl-CoA <=> 5-Carboxy-2-pentenoyl-CoA + H2O | cytosol | 4.2.1.17 | pad:TIIST44_02280 or dex:HWD60_13890 | -
Caffeoyl-CoA O-methyltransferase | S-Adenosyl-L-methionine + Caffeoyl-CoA <=> S-Adenosyl-homocysteine + Feruloyl-CoA + H+ | cytosol | 2.1.1.104 | hyg:AUC43_09705 | -
2-phenylacetamide amidohydrolase | 2-Phenylacetamide + H2O + H+ <=> PACT + NH3 | cytosol | 3.5.1.4 | cacn:RN83_10570 or bsed:DN745_04490 or vei:Veis_0353 or lagg:B0E33_10030 | -
Phenylacetate-Coa Ligase | ATP + CoA + PACT => PPi + AMP + 2 H+ + Phenylacetyl-CoA | cytosol | 6.2.1.30 | dalk:DSCA_28400 or dwd:DSCW_47150 | -
Phenylacetyl-Coa:Oxygen Oxidoreductase (1,2-Epoxidizing) | Phenylacetyl-CoA + NADPH + O2 + H+ => 2-(1,2-Epoxy-1,2-dihydrophenyl)acetyl-CoA + H2O + NADP | cytosol | 1.14.13.149 | far:ABE41_003835 | -
Phenylpropanoate:NAD+ delta2-oxidoreductase | (E)-Cinnamate + NADH + H+ <=> Phenylpropanoate + NAD | cytosol | 1.3.1.31 | pak:HMPREF0675_4609 or pad:TIIST44_00710 | -
3-phenylpropanoate,NADH:oxygen oxidoreductase (2,3-hydroxylating) | NADH + O2 + H+ + Phenylpropanoate => cis-3-(3-carboxyethyl)-3,5-cyclohexadiene-1,2-diol + NAD | cytosol | 1.14.12.19 | pav:TIA2EST22_00700 or pac:PPA1547 | -
trans-Cinnamate,NADH:oxygen oxidoreductase (2,3-hydroxylating) | NADH + O2 + H+ + (E)-Cinnamate => cis-3-(3-Carboxyethenyl)-3,5-cyclohexadiene-1,2-diol + NAD | cytosol | 1.14.12.19 | pav:TIA2EST22_00700 or pac:PPA1547 | -
Phenylalanine Transaminase | Phenylpyruvate + L-Glutamate <=> L-Phenylalanine + 2-Oxoglutarate | cytosol | 2.6.1.1, 2.6.1.5, 2.6.1.57 | pac:PPA1153 or cacn:RN83_00590 or pac:PPA0034 | -
Aminephen-Rxn.P | Phenethylamine + H2O + O2 => alpha-Tolualdehyde + NH3 + H2O2 | cytosol | 1.4.3.21, 1.4.3.4, 1.4.3.6 | pad:TIIST44_05945 | -

Genes: pad:TIIST44_02280, dex:HWD60_13890, hyg:AUC43_09705, cacn:RN83_10570, bsed:DN745_04490, vei:Veis_0353, lagg:B0E33_10030, far:ABE41_003835, dalk:DSCA_28400, dwd:DSCW_47150, pak:HMPREF0675_4609, pad:TIIST44_00710, pav:TIA2EST22_00700, pac:PPA1547, pac:PPA1153, cacn:RN83_00590, pac:PPA0034, pad:TIIST44_05945

Subsystem: Phenylalanine metabolism